One subsystem of AGORA2 Escherichia coli EC1737, a genome-scale metabolic model of Escherichia coli EC1737, version 2.01: 205 reactions and 76 genes (part 2 of 2).

105. isotetradecanoyl-glycerol-3-phosphate O-acyltransferase, EC 2.3.1.15
   Glycerol 3-phosphate + H+ + fa1coa,Iso-C14:0 CoA Isotetradecanoyl-CoA => 1-isotetradecanoyl-sn-glycerol 3-phosphate (12-methyl-tridecanoyl, iso-C14) + CoA  (cytosol)
   Genes: (BD82_RS25550 or WP_001272796.1) or (BD82_RS19935 and BD82_RS07225)

106. isotetradecanoyl-1-acylglycerol-3-phosphate O-acyltransferase, EC 2.3.1.51
   1-isotetradecanoyl-sn-glycerol 3-phosphate (12-methyl-tridecanoyl, iso-C14) + fa1coa,Iso-C14:0 CoA Isotetradecanoyl-CoA => CoA + H+ + 1,2-diisotetradecanoyl-sn-glycerol 3-phosphate (12-methyl-tridecanoyl, iso-C14)  (cytosol)
   Genes: WP_000965712.1 or BD82_RS19720

107. isotetradecanoyl-phosphatidate cytidylyltransferase, EC 2.7.7.41
   CTP + H+ + 1,2-diisotetradecanoyl-sn-glycerol 3-phosphate (12-methyl-tridecanoyl, iso-C14) => CDP-1,2-diisotetradecanoylglycerol (12-methyl-tridecanoyl, iso-C14) + Diphosphate  (cytosol)
   Genes: BD82_RS00950 or WP_000922446.1 or BD82_RS09935 or WP_000890958.1

108. isotetradecanoyl-CDPdiacylglycerolsn-glycerol-3-phosphate 3-phosphatidyltransferase, EC 2.7.8.5
   CDP-1,2-diisotetradecanoylglycerol (12-methyl-tridecanoyl, iso-C14) + Glycerol 3-phosphate => CMP + H+ + Phosphatidylglycerophosphate (12-methyltridecanoyl, iso-C14)  (cytosol)
   Genes: BD82_RS13020 or BD82_RS09930 or WP_001160187.1

109. isotetradecanoyl-Phosphatidylglycerophosphate phosphohydrolase, EC 3.1.3.27
   H2O + Phosphatidylglycerophosphate (12-methyltridecanoyl, iso-C14) => Phosphatidylglycerol (12-methyltridecanoyl, iso-C14) + phosphate  (cytosol)
   Genes: (BD82_RS02340 or WP_000154043.1) or (WP_001256538.1 or BD82_RS09460)

110. isotetradecanoyl-CDPdiacylglycerol-serine O-phosphatidyltransferase, EC 2.7.8.8
   CDP-1,2-diisotetradecanoylglycerol (12-methyl-tridecanoyl, iso-C14) + L-serine => CMP + H+ + Phosphatidylserine (12-methyl-tridecanoyl, iso-C14)  (cytosol)
   Genes: BD82_RS17415

111. isotetradecanoyl-phosphatidylserine decarboxylase, EC 4.1.1.65
   H+ + Phosphatidylserine (12-methyl-tridecanoyl, iso-C14) => CO2 + Phosphatidylethanolamine (12-methyl-tridecanoyl, iso-C14)  (cytosol)
   Genes: BD82_RS26265

112. isopentadecanoyl-glycerol-3-phosphate O-acyltransferase, EC 2.3.1.15
   Glycerol 3-phosphate + H+ + fa3coa,Iso-C15:0 CoA Isopentadecanoyl-CoA => 1-isopentadecanoyl-sn-glycerol 3-phosphate (13-methyl-tetradecanoyl, iso-C15) + CoA  (cytosol)
   Genes: (WP_001272796.1 or BD82_RS25550) or (BD82_RS19935 and BD82_RS07225)

113. isopentadecanoyl-1-acylglycerol-3-phosphate O-acyltransferase, EC 2.3.1.51
   1-isopentadecanoyl-sn-glycerol 3-phosphate (13-methyl-tetradecanoyl, iso-C15) + fa3coa,Iso-C15:0 CoA Isopentadecanoyl-CoA => CoA + H+ + 1,2-diisopentadecanoyl-sn-glycerol 3-phosphate (13-methyl-tetradecanoyl, iso-C15)  (cytosol)
   Genes: WP_000965712.1 or BD82_RS19720

114. isopentadecanoyl-phosphatidate cytidylyltransferase, EC 2.7.7.41
   CTP + H+ + 1,2-diisopentadecanoyl-sn-glycerol 3-phosphate (13-methyl-tetradecanoyl, iso-C15) => CDP-1,2-diisopentadecanoylglycerol (13-methyl-tetradecanoyl, iso-C15) + Diphosphate  (cytosol)
   Genes: BD82_RS00950 or WP_000922446.1 or WP_000890958.1 or BD82_RS09935

115. isopentadecanoyl-CDPdiacylglycerolsn-glycerol-3-phosphate 3-phosphatidyltransferase, EC 2.7.8.5
   CDP-1,2-diisopentadecanoylglycerol (13-methyl-tetradecanoyl, iso-C15) + Glycerol 3-phosphate => CMP + H+ + Phosphatidylglycerophosphate (13-methyltetradecanoyl, iso-C15)  (cytosol)
   Genes: WP_001160187.1 or BD82_RS09930 or BD82_RS13020

116. isopentadecanoyl-Phosphatidylglycerophosphate phosphohydrolase, EC 3.1.3.27
   H2O + Phosphatidylglycerophosphate (13-methyltetradecanoyl, iso-C15) => Phosphatidylglycerol (13-methyltetradecanoyl, iso-C15) + phosphate  (cytosol)
   Genes: (BD82_RS02340 or WP_000154043.1) or (WP_001256538.1 or BD82_RS09460)

117. isopentadecanoyl-CDPdiacylglycerol-serine O-phosphatidyltransferase, EC 2.7.8.8
   CDP-1,2-diisopentadecanoylglycerol (13-methyl-tetradecanoyl, iso-C15) + L-serine => CMP + H+ + Phosphatidylserine (13-methyl-tetradecanoyl, iso-C15)  (cytosol)
   Genes: BD82_RS17415

118. isopentadecanoyl-phosphatidylserine decarboxylase, EC 4.1.1.65
   H+ + Phosphatidylserine (13-methyl-tetradecanoyl, iso-C15) => CO2 + Phosphatidylethanolamine (13-methyl-tetradecanoyl, iso-C15)  (cytosol)
   Genes: BD82_RS26265

119. isohexadecanoyl-glycerol-3-phosphate O-acyltransferase, EC 2.3.1.15
   Glycerol 3-phosphate + H+ + fa6coa,Iso-C16:0 CoA Isohexadecanoyl-CoA => 1-isohexadecanoyl-sn-glycerol 3-phosphate (14-methyl-pentadecanoyl, iso-C16) + CoA  (cytosol)
   Genes: (BD82_RS25550 or WP_001272796.1) or (BD82_RS07225 and BD82_RS19935)

120. isohexadecanoyl-1-acylglycerol-3-phosphate O-acyltransferase, EC 2.3.1.51
   1-isohexadecanoyl-sn-glycerol 3-phosphate (14-methyl-pentadecanoyl, iso-C16) + fa6coa,Iso-C16:0 CoA Isohexadecanoyl-CoA => CoA + H+ + 1,2-diisohexadecanoyl-sn-glycerol 3-phosphate (14-methyl-pentadecanoyl, iso-C16)  (cytosol)
   Genes: BD82_RS19720 or WP_000965712.1

121. isohexadecanoyl-phosphatidate cytidylyltransferase, EC 2.7.7.41
   CTP + H+ + 1,2-diisohexadecanoyl-sn-glycerol 3-phosphate (14-methyl-pentadecanoyl, iso-C16) => CDP-1,2-diisohexadecanoylglycerol (14-methyl-pentadecanoyl, iso-C16) + Diphosphate  (cytosol)
   Genes: BD82_RS09935 or WP_000890958.1 or WP_000922446.1 or BD82_RS00950

122. isohexadecanoyl-CDPdiacylglycerolsn-glycerol-3-phosphate 3-phosphatidyltransferase, EC 2.7.8.5
   CDP-1,2-diisohexadecanoylglycerol (14-methyl-pentadecanoyl, iso-C16) + Glycerol 3-phosphate => CMP + H+ + Phosphatidylglycerophosphate (14-methylpentadecanoyl, iso-C16)  (cytosol)
   Genes: BD82_RS13020 or WP_001160187.1 or BD82_RS09930

123. isohexadecanoyl-Phosphatidylglycerophosphate phosphohydrolase, EC 3.1.3.27
   H2O + Phosphatidylglycerophosphate (14-methylpentadecanoyl, iso-C16) => Phosphatidylglycerol (14-methylpentadecanoyl, iso-C16) + phosphate  (cytosol)
   Genes: (BD82_RS02340 or WP_000154043.1) or (BD82_RS09460 or WP_001256538.1)

124. isohexadecanoyl-CDPdiacylglycerol-serine O-phosphatidyltransferase, EC 2.7.8.8
   CDP-1,2-diisohexadecanoylglycerol (14-methyl-pentadecanoyl, iso-C16) + L-serine => CMP + H+ + Phosphatidylserine (14-methyl-pentadecanoyl, iso-C16)  (cytosol)
   Genes: BD82_RS17415

125. isohexadecanoyl-phosphatidylserine decarboxylase, EC 4.1.1.65
   H+ + Phosphatidylserine (14-methyl-pentadecanoyl, iso-C16) => CO2 + Phosphatidylethanolamine (14-methyl-pentadecanoyl, iso-C16)  (cytosol)
   Genes: BD82_RS26265

126. isoheptadecanoyl-glycerol-3-phosphate O-acyltransferase, EC 2.3.1.15
   Glycerol 3-phosphate + fa11coa, Iso-C17:0 CoA Isoheptadecanoyl-CoA => 1-isoheptadecanoyl-sn-glycerol 3-phosphate (15-methyl-hexadecanoyl, iso-C17) + CoA  (cytosol)
   Genes: (WP_001272796.1 or BD82_RS25550) or (BD82_RS19935 and BD82_RS07225)

127. isoheptadecanoyl-1-acylglycerol-3-phosphate O-acyltransferase, EC 2.3.1.51
   1-isoheptadecanoyl-sn-glycerol 3-phosphate (15-methyl-hexadecanoyl, iso-C17) + fa11coa, Iso-C17:0 CoA Isoheptadecanoyl-CoA => CoA + 1,2-diisoheptadecanoyl-sn-glycerol 3-phosphate (15-methyl-hexadecanoyl, iso-C17)  (cytosol)
   Genes: BD82_RS19720 or WP_000965712.1

128. isoheptadecanoyl-phosphatidate cytidylyltransferase, EC 2.7.7.41
   CTP + H+ + 1,2-diisoheptadecanoyl-sn-glycerol 3-phosphate (15-methyl-hexadecanoyl, iso-C17) => CDP-1,2-diisoheptadecanoylglycerol (15-methyl-hexadecanoyl, iso-C17) + Diphosphate  (cytosol)
   Genes: WP_000922446.1 or BD82_RS09935 or WP_000890958.1 or BD82_RS00950

129. isoheptadecanoyl-CDPdiacylglycerolsn-glycerol-3-phosphate 3-phosphatidyltransferase, EC 2.7.8.5
   CDP-1,2-diisoheptadecanoylglycerol (15-methyl-hexadecanoyl, iso-C17) + Glycerol 3-phosphate => CMP + H+ + Phosphatidylglycerophosphate (15-methyl-hexadecanoyl, iso-C17)  (cytosol)
   Genes: BD82_RS13020 or WP_001160187.1 or BD82_RS09930

130. isoheptadecanoyl-Phosphatidylglycerophosphate phosphohydrolase, EC 3.1.3.27
   H2O + Phosphatidylglycerophosphate (15-methyl-hexadecanoyl, iso-C17) => Phosphatidylglycerol (15-methyl-hexadecanoyl, iso-C17) + phosphate  (cytosol)
   Genes: (BD82_RS02340 or WP_000154043.1) or (BD82_RS09460 or WP_001256538.1)

131. isoheptadecanoyl-CDPdiacylglycerol-serine O-phosphatidyltransferase, EC 2.7.8.8
   CDP-1,2-diisoheptadecanoylglycerol (15-methyl-hexadecanoyl, iso-C17) + L-serine => CMP + H+ + Phosphatidylserine (15-methyl-hexadecanoyl, iso-C17)  (cytosol)
   Genes: BD82_RS17415

132. isoheptadecanoyl-phosphatidylserine decarboxylase, EC 4.1.1.65
   H+ + Phosphatidylserine (15-methyl-hexadecanoyl, iso-C17) => CO2 + Phosphatidylethanolamine (15-methyl-hexadecanoyl, iso-C17)  (cytosol)
   Genes: BD82_RS26265

133. Glycerol-3-Phosphate Dehydrogenase (NAD), EC 1.1.1.94
   Glycerol 3-phosphate + NAD+ <=> Dihydroxyacetone phosphate + H+ + NADH  (cytosol)
   Genes: BD82_RS22830 or BD82_RS22830

134. Alkaline Phosphatase, EC 3.1.3.1
   Dihydroxyacetone phosphate + H2O => glycerone + phosphate  (cytosol)
   Genes: (BD82_RS02140 or WP_001301493.1) or (WP_000985542.1 or WP_000114286.1)

135. Acyl-CoA:glycerone-phosphate O-acyltransferase
   Acyl coenzyme A + Dihydroxyacetone phosphate <=> 1-acylglycerone 3-phosphate(2-) + CoA + H+  (cytosol)
   Genes: WP_001122786.1 or BD82_RS25355

136. glycerol-3-phosphate dehydrogenase (NADP), EC 1.1.1.94
   Glycerol 3-phosphate + NADP+ => Dihydroxyacetone phosphate + H+ + NADPH  (cytosol)
   Genes: BD82_RS22830 or BD82_RS22830

137. glycerol-3-phosphate dehydrogenase (ubiquinone-8), EC 1.1.99.5
   Glycerol 3-phosphate + Ubiquinone-8 => Dihydroxyacetone phosphate + Ubiquinol-8  (cytosol)
   Genes: WP_000448121.1

138. glycerol-3-phosphate dehydrogenase (menaquinone-8), EC 1.1.99.5
   Glycerol 3-phosphate + Menaquinone 8 => Dihydroxyacetone phosphate + Menaquinol 8  (cytosol)
   Genes: BD82_RS21675 or ((WP_001209872.1 or BD82_RS15485) and (WP_000857257.1 or BD82_RS15480))

139. glycerol-3-phosphate dehydrogenase (demethylmenaquinone-8), EC 1.1.99.5
   2-Demethylmenaquinone 8 + Glycerol 3-phosphate => 2-Demethylmenaquinol 8 + Dihydroxyacetone phosphate  (cytosol)
   Genes: BD82_RS21675 or ((WP_000857257.1 or BD82_RS15480) and (BD82_RS15485 or WP_001209872.1))

140. glycerol 3 phosphate dehydrogenase FAD irreversible
   FAD + Glycerol 3-phosphate => Dihydroxyacetone phosphate + FADH2  (cytosol)
   Genes: (BD82_RS15485 or WP_001209872.1) or BD82_RS21675 or (BD82_RS15480 or WP_000857257.1) or WP_000448121.1

141. Glycerol:NADP+ Oxidoreductase, EC 1.1.1.72
   Glycerol + NADP+ <=> D-Glyceraldehyde + H+ + NADPH  (cytosol)
   Genes: WP_001186359.1

142. Phosphatidylserine syntase (n-C14:0), EC 2.7.8.8
   CDP-1,2-ditetradecanoylglycerol + L-serine => CMP + H+ + phosphatidylserine (ditetradecanoyl, n-C14:0)  (cytosol)
   Genes: BD82_RS17415

143. Phosphatidylserine decarboxylase (n-C14:0), EC 4.1.1.65
   H+ + phosphatidylserine (ditetradecanoyl, n-C14:0) => CO2 + phosphatidylethanolamine (ditetradecanoyl, n-C14:0)  (cytosol)
   Genes: BD82_RS26265

144. N-Acyl-L-amino-acid amidohydrolase
   N-Acyl-L-amino acid + H2O <=> R total + H+ + L-2-Amino acid  (cytosol)
   Genes: WP_001277793.1

145. 6-carboxyhexanoate-CoA ligase, EC 6.2.1.14
   ATP + CoA + Pimelate => AMP + Pimeloyl-CoA + Diphosphate  (cytosol)

146. diacylglycerol kinase (n-C12:0), EC 2.7.1.107
   1,2-Diacyl-sn-glycerol (didodecanoyl, n-C12:0) + ATP => ADP + H+ + 1,2-didodecanoyl-sn-glycerol 3-phosphate  (cytosol)
   Genes: BD82_RS06465 or WP_000024297.1 or BD82_RS25555 or WP_000002907.1

147. diacylglycerol kinase (n-C14:0), EC 2.7.1.107
   1,2-Diacyl-sn-glycerol (ditetradecanoyl, n-C14:0) + ATP => ADP + H+ + 1,2-ditetradecanoyl-sn-glycerol 3-phosphate  (cytosol)
   Genes: BD82_RS25555 or WP_000024297.1 or BD82_RS06465 or WP_000002907.1

148. diacylglycerol kinase (n-C14:1), EC 2.7.1.107
   1,2-Diacyl-sn-glycerol (ditetradec-7-enoyl, n-C14:1) + ATP => ADP + H+ + 1,2-ditetradec-7-enoyl-sn-glycerol 3-phosphate  (cytosol)
   Genes: BD82_RS25555 or WP_000024297.1 or BD82_RS06465 or WP_000002907.1

149. diacylglycerol kinase (n-C16:0), EC 2.7.1.107
   1,2-Diacyl-sn-glycerol (dihexadecanoyl, n-C16:0) + ATP => ADP + H+ + 1,2-dihexadecanoyl-sn-glycerol 3-phosphate  (cytosol)
   Genes: BD82_RS25555 or WP_000024297.1 or BD82_RS06465 or WP_000002907.1

150. diacylglycerol kinase (n-C16:1), EC 2.7.1.107
   1,2-Diacyl-sn-glycerol (dihexadec-9-enoyl, n-C16:1) + ATP => ADP + H+ + 1,2-dihexadec-9-enoyl-sn-glycerol 3-phosphate  (cytosol)
   Genes: WP_000024297.1 or BD82_RS06465 or BD82_RS25555 or WP_000002907.1

151. diacylglycerol kinase (n-C18:0), EC 2.7.1.107
   1,2-Diacyl-sn-glycerol (dioctadecanoyl, n-C18:0) + ATP => ADP + H+ + 1,2-dioctadecanoyl-sn-glycerol 3-phosphate  (cytosol)
   Genes: BD82_RS06465 or WP_000024297.1 or BD82_RS25555 or WP_000002907.1

152. diacylglycerol kinase (n-C18:1), EC 2.7.1.107
   1,2-Diacyl-sn-glycerol (dioctadec-11-enoyl, n-C18:1) + ATP => ADP + H+ + 1,2-dioctadec-11-enoyl-sn-glycerol 3-phosphate  (cytosol)
   Genes: WP_000002907.1 or WP_000024297.1 or BD82_RS06465 or BD82_RS25555

153. Ethanolamine-Phosphate Cytidylyltransferase, EC 2.7.7.14
   (2-Aminoethyl)phosphonate + CTP + H+ => CMP-2-aminoethylphosphonate + Diphosphate  (cytosol)
   Genes: BD82_RS03440

154. Glycerophosphodiester Phosphodiesterase (Glycerophosphocholine), EC 3.1.4.2, 3.1.4.46
   sn-Glycero-3-phosphocholine + H2O => Choline + Glycerol 3-phosphate + H+  (cytosol)
   Genes: (BD82_RS21795 or WP_000073575.1 or WP_000779084.1) or BD82_RS15470

155. Choline dehydrogenase (NADP)
   Choline + NADP+ <=> betaine aldehyde + H+ + NADPH  (cytosol)
   Genes: BD82_RS22725 or BD82_RS00080 or BD82_RS08680 or BD82_RS26985 or BD82_RS10320

156. Phosphatidylcholine:Sterol O-Acyltransferase, EC 2.3.1.43
   cholesterol + Phosphatidylcholine => lysophosphatidylcholine + cholesterol ester  (cytosol)
   Genes: BD82_RS04445 or WP_000118816.1

157. Lysolecithin 2,3-acylmutase
   2-Acyl-Sn-Glycero-3-Phosphocholine <=> lysophosphatidylcholine  (cytosol)
   Genes: BD82_RS20535 or WP_000071140.1

158. anteisoheptadecanoyl-Diacylglycerol kinase, EC 2.7.1.107
   1,2-Dianteisoheptadecanoyl-sn-glycerol + ATP => ADP + H+ + 1,2-dianteisoheptadecanoyl-sn-glycerol 3-phosphate (14-methyl-hexadecanoyl, anteiso-C17)  (cytosol)
   Genes: WP_000024297.1 or BD82_RS25555 or BD82_RS06465 or WP_000002907.1

159. anteisopentadecanoyl-Diacylglycerol kinase, EC 2.7.1.107
   1,2-Dianteisopentadecanoyl-sn-glycerol + ATP => ADP + H+ + 1,2-dianteisopentadecanoyl-sn-glycerol 3-phosphate (12-methyl-tetradecanoyl, anteiso-C15)  (cytosol)
   Genes: WP_000002907.1 or BD82_RS06465 or WP_000024297.1 or BD82_RS25555

160. isoheptadecanoyl-Diacylglycerol kinase, EC 2.7.1.107
   1,2-Diisoheptadecanoyl-sn-glycerol + ATP => ADP + H+ + 1,2-diisoheptadecanoyl-sn-glycerol 3-phosphate (15-methyl-hexadecanoyl, iso-C17)  (cytosol)
   Genes: WP_000024297.1 or BD82_RS25555 or BD82_RS06465 or WP_000002907.1

161. isohexadecanoyl-Diacylglycerol kinase, EC 2.7.1.107
   1,2-Diisohexadecanoyl-sn-glycerol + ATP => ADP + H+ + 1,2-diisohexadecanoyl-sn-glycerol 3-phosphate (14-methyl-pentadecanoyl, iso-C16)  (cytosol)
   Genes: WP_000002907.1 or BD82_RS25555 or WP_000024297.1 or BD82_RS06465

162. isopentadecanoyl-Diacylglycerol kinase, EC 2.7.1.107
   1,2-Diisopentadecanoyl-sn-glycerol + ATP => ADP + H+ + 1,2-diisopentadecanoyl-sn-glycerol 3-phosphate (13-methyl-tetradecanoyl, iso-C15)  (cytosol)
   Genes: WP_000002907.1 or BD82_RS25555 or WP_000024297.1 or BD82_RS06465

163. isotetradecanoyl-Diacylglycerol kinase, EC 2.7.1.107
   1,2-Diisotetradecanoyl-sn-glycerol + ATP => ADP + H+ + 1,2-diisotetradecanoyl-sn-glycerol 3-phosphate (12-methyl-tridecanoyl, iso-C14)  (cytosol)
   Genes: WP_000024297.1 or BD82_RS06465 or BD82_RS25555 or WP_000002907.1

164. Lysophospholipase L1 (2-acylglycerophosphoethanolamine, n-C12:0), EC 3.1.1.5
   1-Acyl-sn-glycero-3-phosphoethanolamine (n-C12:0) + H2O => laurate + sn-Glycero-3-phosphoethanolamine + H+  (cytosol)
   Genes: WP_000487652.1 or BD82_RS24375

165. Glycerophosphodiester phosphodiesterase (Glycerophosphoethanolamine), EC 3.1.4.46
   sn-Glycero-3-phosphoethanolamine + H2O => Ethanolamine + Glycerol 3-phosphate + H+  (cytosol)
   Genes: (WP_000073575.1 or BD82_RS21795 or WP_000779084.1) or BD82_RS15470

166. Lysophospholipase L1 (2-acylglycerophosphoethanolamine, n-C14:0), EC 3.1.1.5
   1-Acyl-sn-glycero-3-phosphoethanolamine (n-C14:0) + H2O => sn-Glycero-3-phosphoethanolamine + H+ + tetradecanoate (n-C14:0)  (cytosol)
   Genes: BD82_RS24375 or WP_000487652.1

167. Lysophospholipase L1 (2-acylglycerophosphoethanolamine, n-C14:1), EC 3.1.1.5
   1-Acyl-sn-glycero-3-phosphoethanolamine (n-C14:1) + H2O => sn-Glycero-3-phosphoethanolamine + H+ + tetradecenoate (n-C14:1)  (cytosol)
   Genes: BD82_RS24375 or WP_000487652.1

168. Lysophospholipase L1 (2-acylglycerophosphoethanolamine, n-C16:0), EC 3.1.1.5
   1-Acyl-sn-glycero-3-phosphoethanolamine (n-C16:0) + H2O => sn-Glycero-3-phosphoethanolamine + H+ + Hexadecanoate (n-C16:0)  (cytosol)
   Genes: WP_000487652.1 or BD82_RS24375

169. Lysophospholipase L1 (2-acylglycerophosphoethanolamine, n-C16:1), EC 3.1.1.5
   1-Acyl-sn-glycero-3-phosphoethanolamine (n-C16:1) + H2O => sn-Glycero-3-phosphoethanolamine + H+ + Hexadecenoate (n-C16:1)  (cytosol)
   Genes: WP_000487652.1 or BD82_RS24375

170. Lysophospholipase L1 (2-acylglycerophosphoethanolamine, n-C18:0), EC 3.1.1.5
   1-Acyl-sn-glycero-3-phosphoethanolamine (n-C18:0) + H2O => sn-Glycero-3-phosphoethanolamine + H+ + octadecanoate (n-C18:0)  (cytosol)
   Genes: WP_000487652.1 or BD82_RS24375

171. Lysophospholipase L1 (2-acylglycerophosphoethanolamine, n-C18:1), EC 3.1.1.5
   1-Acyl-sn-glycero-3-phosphoethanolamine (n-C18:1) + H2O => sn-Glycero-3-phosphoethanolamine + H+ + octadecenoate (n-C18:1)  (cytosol)
   Genes: BD82_RS24375 or WP_000487652.1

172. Lysophospholipase L1 (2-acylglycerophosphoglycerol, n-C12:0), EC 3.1.1.5
   1-Acyl-sn-glycero-3-phosphoglycerol (n-C12:0) + H2O => laurate + Glycerophosphoglycerol + H+  (cytosol)
   Genes: WP_000487652.1 or BD82_RS24375

173. Glycerophosphodiester phosphodiesterase (Glycerophosphoglycerol), EC 3.1.4.46
   Glycerophosphoglycerol + H2O => Glycerol 3-phosphate + Glycerol + H+  (cytosol)
   Genes: (WP_000779084.1 or BD82_RS21795 or WP_000073575.1) or BD82_RS15470

174. Lysophospholipase L1 (2-acylglycerophosphoglycerol, n-C14:0), EC 3.1.1.5
   1-Acyl-sn-glycero-3-phosphoglycerol (n-C14:0) + H2O => Glycerophosphoglycerol + H+ + tetradecanoate (n-C14:0)  (cytosol)
   Genes: WP_000487652.1 or BD82_RS24375

175. Lysophospholipase L1 (2-acylglycerophosphoglycerol, n-C14:1), EC 3.1.1.5
   1-Acyl-sn-glycero-3-phosphoglycerol (n-C14:1) + H2O => Glycerophosphoglycerol + H+ + tetradecenoate (n-C14:1)  (cytosol)
   Genes: WP_000487652.1 or BD82_RS24375

176. Lysophospholipase L1 (2-acylglycerophosphoglycerol, n-C16:0), EC 3.1.1.5
   1-Acyl-sn-glycero-3-phosphoglycerol (n-C16:0) + H2O => Glycerophosphoglycerol + H+ + Hexadecanoate (n-C16:0)  (cytosol)
   Genes: WP_000487652.1 or BD82_RS24375

177. Lysophospholipase L1 (2-acylglycerophosphoglycerol, n-C16:1), EC 3.1.1.5
   1-Acyl-sn-glycero-3-phosphoglycerol (n-C16:1) + H2O => Glycerophosphoglycerol + H+ + Hexadecenoate (n-C16:1)  (cytosol)
   Genes: WP_000487652.1 or BD82_RS24375

178. Lysophospholipase L1 (2-acylglycerophosphoglycerol, n-C18:0), EC 3.1.1.5
   1-Acyl-sn-glycero-3-phosphoglycerol (n-C18:0) + H2O => Glycerophosphoglycerol + H+ + octadecanoate (n-C18:0)  (cytosol)
   Genes: WP_000487652.1 or BD82_RS24375

179. Lysophospholipase L1 (2-acylglycerophosphoglycerol, n-C18:1), EC 3.1.1.5
   1-Acyl-sn-glycero-3-phosphoglycerol (n-C18:1) + H2O => Glycerophosphoglycerol + H+ + octadecenoate (n-C18:1)  (cytosol)
   Genes: BD82_RS24375 or WP_000487652.1

180. Lysophospholipase L2 (2-acylglycerophosphotidate, n-C12:0), EC 3.1.1.5
   2-dodecanoyl-sn-glycerol 3-phosphate + H2O => laurate + Glycerol 3-phosphate + 2 H+  (cytosol)
   Genes: BD82_RS24375 or WP_000487652.1

181. Lysophospholipase L2 (2-acylglycerophosphotidate, n-C14:0), EC 3.1.1.5
   2-tetradecanoyl-sn-glycerol 3-phosphate + H2O => Glycerol 3-phosphate + 2 H+ + tetradecanoate (n-C14:0)  (cytosol)
   Genes: BD82_RS24375 or WP_000487652.1

182. Lysophospholipase L2 (2-acylglycerophosphotidate, n-C14:1), EC 3.1.1.5
   2-tetradec-7-enoyl-sn-glycerol 3-phosphate + H2O => Glycerol 3-phosphate + 2 H+ + tetradecenoate (n-C14:1)  (cytosol)
   Genes: WP_000487652.1 or BD82_RS24375

183. Lysophospholipase L2 (2-acylglycerophosphotidate, n-C16:0), EC 3.1.1.5
   2-hexadecanoyl-sn-glycerol 3-phosphate + H2O => Glycerol 3-phosphate + 2 H+ + Hexadecanoate (n-C16:0)  (cytosol)
   Genes: BD82_RS24375 or WP_000487652.1

184. Lysophospholipase L2 (2-acylglycerophosphotidate, n-C16:1), EC 3.1.1.5
   2-hexadec-9-enoyl-sn-glycerol 3-phosphate + H2O => Glycerol 3-phosphate + 2 H+ + Hexadecenoate (n-C16:1)  (cytosol)
   Genes: BD82_RS24375 or WP_000487652.1

185. Lysophospholipase L2 (2-acylglycerophosphotidate, n-C18:0), EC 3.1.1.5
   2-octadecanoyl-sn-glycerol 3-phosphate + H2O => Glycerol 3-phosphate + 2 H+ + octadecanoate (n-C18:0)  (cytosol)
   Genes: BD82_RS24375 or WP_000487652.1

186. Lysophospholipase L2 (2-acylglycerophosphotidate, n-C18:1), EC 3.1.1.5
   2-octadec-11-enoyl-sn-glycerol 3-phosphate + H2O => Glycerol 3-phosphate + 2 H+ + octadecenoate (n-C18:1)  (cytosol)
   Genes: WP_000487652.1 or BD82_RS24375

187. Lysophospholipase L2 (2-acylglycerophosphoethanolamine, n-C12:0), EC 3.1.1.5
   2-Acyl-sn-glycero-3-phosphoethanolamine (n-C12:0) + H2O => laurate + sn-Glycero-3-phosphoethanolamine + H+  (cytosol)
   Genes: WP_000487652.1 or BD82_RS24375

188. Lysophospholipase L2 (2-acylglycerophosphoethanolamine, n-C14:0), EC 3.1.1.5
   2-Acyl-sn-glycero-3-phosphoethanolamine (n-C14:0) + H2O => sn-Glycero-3-phosphoethanolamine + H+ + tetradecanoate (n-C14:0)  (cytosol)
   Genes: WP_000487652.1 or BD82_RS24375

189. Lysophospholipase L2 (2-acylglycerophosphoethanolamine, n-C14:1), EC 3.1.1.5
   2-Acyl-sn-glycero-3-phosphoethanolamine (n-C14:1) + H2O => sn-Glycero-3-phosphoethanolamine + H+ + tetradecenoate (n-C14:1)  (cytosol)
   Genes: BD82_RS24375 or WP_000487652.1

190. Lysophospholipase L2 (2-acylglycerophosphoethanolamine, n-C16:0), EC 3.1.1.5
   2-Acyl-sn-glycero-3-phosphoethanolamine (n-C16:0) + H2O => sn-Glycero-3-phosphoethanolamine + H+ + Hexadecanoate (n-C16:0)  (cytosol)
   Genes: WP_000487652.1 or BD82_RS24375

191. Lysophospholipase L2 (2-acylglycerophosphoethanolamine, n-C16:1), EC 3.1.1.5
   2-Acyl-sn-glycero-3-phosphoethanolamine (n-C16:1) + H2O => sn-Glycero-3-phosphoethanolamine + H+ + Hexadecenoate (n-C16:1)  (cytosol)
   Genes: WP_000487652.1 or BD82_RS24375

192. Lysophospholipase L2 (2-acylglycerophosphoethanolamine, n-C18:0), EC 3.1.1.5
   2-Acyl-sn-glycero-3-phosphoethanolamine (n-C18:0) + H2O => sn-Glycero-3-phosphoethanolamine + H+ + octadecanoate (n-C18:0)  (cytosol)
   Genes: BD82_RS24375 or WP_000487652.1

193. Lysophospholipase L2 (2-acylglycerophosphoethanolamine, n-C18:1), EC 3.1.1.5
   2-Acyl-sn-glycero-3-phosphoethanolamine (n-C18:1) + H2O => sn-Glycero-3-phosphoethanolamine + H+ + octadecenoate (n-C18:1)  (cytosol)
   Genes: BD82_RS24375 or WP_000487652.1

194. Lysophospholipase L2 (2-acylglycerophosphoglycerol, n-C12:0), EC 3.1.1.5
   2-Acyl-sn-glycero-3-phosphoglycerol (n-C12:0) + H2O => laurate + Glycerophosphoglycerol + H+  (cytosol)
   Genes: WP_000487652.1 or BD82_RS24375

195. Lysophospholipase L2 (2-acylglycerophosphoglycerol, n-C14:0), EC 3.1.1.5
   2-Acyl-sn-glycero-3-phosphoglycerol (n-C14:0) + H2O => Glycerophosphoglycerol + H+ + tetradecanoate (n-C14:0)  (cytosol)
   Genes: BD82_RS24375 or WP_000487652.1

196. Lysophospholipase L2 (2-acylglycerophosphoglycerol, n-C14:1), EC 3.1.1.5
   2-Acyl-sn-glycero-3-phosphoglycerol (n-C14:1) + H2O => Glycerophosphoglycerol + H+ + tetradecenoate (n-C14:1)  (cytosol)
   Genes: WP_000487652.1 or BD82_RS24375

197. Lysophospholipase L2 (2-acylglycerophosphoglycerol, n-C16:0), EC 3.1.1.5
   2-Acyl-sn-glycero-3-phosphoglycerol (n-C16:0) + H2O => Glycerophosphoglycerol + H+ + Hexadecanoate (n-C16:0)  (cytosol)
   Genes: BD82_RS24375 or WP_000487652.1

198. Lysophospholipase L2 (2-acylglycerophosphoglycerol, n-C16:1), EC 3.1.1.5
   2-Acyl-sn-glycero-3-phosphoglycerol (n-C16:1) + H2O => Glycerophosphoglycerol + H+ + Hexadecenoate (n-C16:1)  (cytosol)
   Genes: BD82_RS24375 or WP_000487652.1

199. Lysophospholipase L2 (2-acylglycerophosphoglycerol, n-C18:0), EC 3.1.1.5
   2-Acyl-sn-glycero-3-phosphoglycerol (n-C18:0) + H2O => Glycerophosphoglycerol + H+ + octadecanoate (n-C18:0)  (cytosol)
   Genes: BD82_RS24375 or WP_000487652.1

200. Lysophospholipase L2 (2-acylglycerophosphoglycerol, n-C18:1), EC 3.1.1.5
   2-Acyl-sn-glycero-3-phosphoglycerol (n-C18:1) + H2O => Glycerophosphoglycerol + H+ + octadecenoate (n-C18:1)  (cytosol)
   Genes: BD82_RS24375 or WP_000487652.1

201. Serine-phosphoethanolamine ethanolaminephosphohydrolase
   H2O + Serine phosphoethanolamine <=> O-phosphonatoethanaminium(1-) + H+ + L-serine  (cytosol)
   Genes: BD82_RS19810

202. Phosphoethanolamine Cytidyltransferase, EC 2.7.7.14
   CTP + O-phosphonatoethanaminium(1-) + H+ => CDP-ethanolamine(1-) + Diphosphate  (cytosol)
   Genes: BD82_RS03440

203. Alkyl Acylglycerol Phosphoethanolamine Transferase
   1-alkyl 2-acylglycerol + CDP-ethanolamine(1-) + H+ => 1-alkyl 2-acylglycerol 3-phosphoethanolamine + CMP + H2O  (cytosol)
   Genes: WP_000964134.1 or BD82_RS00515

204. S-Adenosyl-L-Methionine:Ethanolamine-Phosphate N-Methyltransferase, EC 2.1.1.103
   S-Adenosyl-L-methionine + O-phosphonatoethanaminium(1-) <=> N-methylethanolaminium phosphate(1-) + S-Adenosyl-L-homocysteine + H+  (cytosol)
   Genes: WP_000139121.1

205. CTP:N-methylethanolamine-phosphate cytidylyltransferase
   N-methylethanolaminium phosphate(1-) + CTP + H+ <=> CDP-N-methylethanolamine + Diphosphate  (cytosol)
   Genes: BD82_RS18160 or WP_000246158.1

Subsystem: Glycerophospholipid metabolism